One subsystem of 488.146 (emmamglass/PATHGENN), a genome-scale metabolic model of Neisseria mucosa: 12 reactions and 20 genes.
The model file names no subsystems; reactions are grouped by the subsystem or pathway that their identifiers have in BiGG, VMH, KEGG or MetaCyc, so a group may be only a fragment of its pathway.
Gene identifiers with a prefix, such as nms:NMBM01240355_0957, appear to be sequence matches in KEGG and can belong to other species.

reaction | equation | compartment | EC | gene rule | PMID
Succinate Thiokinase | Succinate + ATP + CoA ⇌ ADP + Phosphate + Succinyl-CoA | cytosol | 6.2.1.5 | nms:NMBM01240355_0957 or nmm:NMBM01240149_1130 | -
2-oxoacid dehydrogenase family protein | Succinyl-CoA + Dihydrolipoamide-E ⇌ S-Succinyldihydrolipoamide-E + CoA | cytosol | 2.3.1.61 | nmq:NMBM04240196_1206 | -
2-oxoglutarate dehydrogenase E1 component, putative / oxoglutarate decarboxylase, putative / alpha-ketoglutaric dehydrogenase, putative | 3-Carboxy-1-hydroxypropyl-ThPP + Enzyme N6-(lipoyl)lysine ⇌ S-Succinyldihydrolipoamide-E + TPP | cytosol | 1.2.4.2 | nsf:FAH66_01230 | -
2-Oxoglutarate Dehydrogenase E1 Component, Putative / Oxoglutarate Decarboxylase, Putative / Alpha-Ketoglutaric Dehydrogenase, Putative | 2-Oxoglutarate + TPP + H+ → 3-Carboxy-1-hydroxypropyl-ThPP + CO2 | cytosol | 1.2.4.2 | nsf:FAH66_01230 | -
Complex_II | Q + Succinate ⇌ QH2 + Fumarate | cytosol | 1.3.5.1 | caba:SBC2_75270 or ebt:EBL_c34160 or gap:GAPWK_1458 or nfv:FAH67_00955 or lhk:LHK_02418 or nsf:FAH66_01200 or nfv:FAH67_00965 or nms:NMBM01240355_0948 | -
Fumarate Hydratase | L-Malate ⇌ H2O + Fumarate | cytosol | 4.2.1.2 | ccv:CCV52592_0433 or nsf:FAH66_02835 or nsi:A6J88_07595 | -
Malate Dehydrogenase (Nad) | NAD + L-Malate ⇌ NADH + Oxaloacetate + H+ | cytosol | 1.1.1.299, 1.1.1.37 | nmj:NM96_05755 | -
Citrate Synthase | H2O + Acetyl-CoA + Oxaloacetate → CoA + H+ + Citrate | cytosol | 2.3.3.1, 2.3.3.16, 2.3.3.3 | nsf:FAH66_01225 | -
Aconitate Hydratase | Citrate ⇌ H2O + cis-Aconitate | cytosol | 4.2.1.3, 4.2.1.4 | dex:HWD60_11570 or nmj:NM96_01525 | -
Aconitate Hydratase, Cytoplasmic, Putative / Citrate Hydro-Lyase/Aconitase, Putative | cis-Aconitate + H2O ⇌ Isocitrate | cytosol | 4.2.1.3 | dex:HWD60_11570 or nmj:NM96_01525 | -
Isocitrate:Nadp+ Oxidoreductase | NADP + Isocitrate ⇌ NADPH + H+ + Oxalosuccinate | cytosol | 1.1.1.42 | nsf:FAH66_05810 | -
IDH (ambiguous) | Oxalosuccinate + H+ → CO2 + 2-Oxoglutarate | cytosol | 1.1.1.42, 4.1.1.- | nsf:FAH66_05810 | -

Genes: nms:NMBM01240355_0957, nmm:NMBM01240149_1130, dex:HWD60_11570, nmj:NM96_01525, nsf:FAH66_01225, caba:SBC2_75270, ebt:EBL_c34160, gap:GAPWK_1458, nfv:FAH67_00955, lhk:LHK_02418, nsf:FAH66_01200, nfv:FAH67_00965, nms:NMBM01240355_0948, ccv:CCV52592_0433, nsf:FAH66_02835, nsi:A6J88_07595, nsf:FAH66_01230, nmj:NM96_05755, nmq:NMBM04240196_1206, nsf:FAH66_05810

Subsystem: Citrate cycle (TCA cycle)